One subsystem of 6C06 (sirno/niche_expansion_data), a genome-scale metabolic model of an organism or community that the file does not name: 15 reactions and 21 genes.
The model file names no subsystems; reactions are grouped by the subsystem or pathway that their identifiers have in BiGG, VMH, KEGG or MetaCyc, so a group may be only a fragment of its pathway.

reaction | equation | compartment | EC | gene rule | PMID
Acetate kinase | Acetate + ATP ⇌ Acetyl phosphate + ADP | cytosol | 2.7.2.15 | SEED_fig_67572_6_peg_567 or SEED_fig_67572_6_peg_661 | -
Phosphotransacetylase | Acetyl-CoA + Phosphate ⇌ Acetyl phosphate + CoA | cytosol | 2.3.1.8 | SEED_fig_67572_6_peg_2729 | -
Acetyl-CoA synthetase | Acetate + ATP + CoA → Acetyl-CoA + AMP + Diphosphate | cytosol | 6.2.1.1 | SEED_fig_67572_6_peg_2705 | -
Acetaldehyde dehydrogenase (acetylating) | Acetaldehyde + CoA + NAD+ ⇌ Acetyl-CoA + H+ + NADH | cytosol | 1.2.1.10 | SEED_fig_67572_6_peg_2726 or SEED_fig_67572_6_peg_551 | -
Acetaldehyde dehydrogenase | Acetyl-CoA + 2 H+ + 2 NADH → CoA + Ethanol + 2 NAD+ | cytosol | - | SEED_fig_67572_6_peg_2726 | -
Alcohol dehydrogenase (ethanol) | Ethanol + NAD+ ⇌ Acetaldehyde + H+ + NADH | cytosol | 1.1.1.71 | SEED_fig_67572_6_peg_1185 or SEED_fig_67572_6_peg_2259 or SEED_fig_67572_6_peg_2726 | -
Alcohol dehydrogenase  reverse rxn  acetaldehyde   ethanol | Acetaldehyde + H+ + NADH → Ethanol + NAD+ | cytosol | 1.1.1.71 | SEED_fig_67572_6_peg_2259 | -
Aldose reductase (acetol) | Acetol + H+ + NADPH → (S)-Propane-1,2-diol + NADP+ | cytosol | - | - | -
(S)-Malate:(acceptor) oxidoreductase | FAD + L-Malate → FADH2 + Oxaloacetate | cytosol | 1.1.5.4 | SEED_fig_67572_6_peg_1436 | -
Oxaloacetate decarboxylase | H+ + Oxaloacetate → CO2 + Pyruvate | cytosol | 4.1.1.3 | SEED_fig_67572_6_peg_827 or (SEED_fig_67572_6_peg_1161 and SEED_fig_67572_6_peg_1162) | -
D-lactate dehydrogenase | D-Lactate + NAD+ ⇌ H+ + NADH + Pyruvate | cytosol | 1.1.1.28 | SEED_fig_67572_6_peg_2954 | -
Pyruvate formate lyase | CoA + Pyruvate → Acetyl-CoA + Formate | cytosol | 2.3.1.54 | SEED_fig_67572_6_peg_1384 or SEED_fig_67572_6_peg_2734 or SEED_fig_67572_6_peg_2735 or (SEED_fig_67572_6_peg_1384 and SEED_fig_67572_6_peg_2734) or (SEED_fig_67572_6_peg_2734 and SEED_fig_67572_6_peg_2735) or (SEED_fig_67572_6_peg_1384 and SEED_fig_67572_6_peg_2734 and SEED_fig_67572_6_peg_2735) | -
Pyruvate flavodoxin oxidoreductase | CoA + H+ + Pyruvate + Flavodoxin (oxidized) - obsolete → Acetyl-CoA + CO2 + Flavodoxin (reduced) - obsolete | cytosol | 1.2.7.-, 1.2.7.1 | SEED_fig_67572_6_peg_1422 or SEED_fig_67572_6_peg_2739 or SEED_fig_67572_6_peg_791 or SEED_fig_67572_6_peg_881 | -
Pyruvate synthase | CoA + 2 Flavodoxin semi oxidized + Pyruvate → Acetyl-CoA + CO2 + 2 Flavodoxin reduced + H+ | cytosol | - | SEED_fig_67572_6_peg_2739 or SEED_fig_67572_6_peg_881 | -
Sodium transport out via ABC system | ATP [cytosol] + H2O [cytosol] + Sodium [cytosol] → ADP [cytosol] + H+ [cytosol] + Phosphate [cytosol] + Sodium [extracellular space] | several | 3.6.3.15, 3.6.3.7 | SEED_fig_67572_6_peg_2908 | -

Genes: SEED_fig_67572_6_peg_2726, SEED_fig_67572_6_peg_551, SEED_fig_67572_6_peg_567, SEED_fig_67572_6_peg_661, SEED_fig_67572_6_peg_2705, SEED_fig_67572_6_peg_2259, SEED_fig_67572_6_peg_1185, SEED_fig_67572_6_peg_1436, SEED_fig_67572_6_peg_2954, SEED_fig_67572_6_peg_2908, SEED_fig_67572_6_peg_827, SEED_fig_67572_6_peg_1161, SEED_fig_67572_6_peg_1162, SEED_fig_67572_6_peg_1384, SEED_fig_67572_6_peg_2734, SEED_fig_67572_6_peg_2735, SEED_fig_67572_6_peg_1422, SEED_fig_67572_6_peg_2739, SEED_fig_67572_6_peg_791, SEED_fig_67572_6_peg_881, SEED_fig_67572_6_peg_2729

Subsystem: Pyruvate metabolism